Mergem of draft translated to metanetx (mergem v1.1.0) (natJimenez/eukaryo_methods): TCA cycle VI (Helicobacter)
Organism: an organism or community that the file does not name
5 reactions and 14 genes.
The model file names no subsystems; reactions are grouped by the subsystem or pathway that their identifiers have in BiGG, VMH, KEGG or MetaCyc, so a group may be only a fragment of its pathway.

1. citrate synthase (MNXR96920)
   H2O + oxaloacetate + acetyl-CoA => citrate + CoA + H+  (cytosol)
   Genes: gp_EGW__ONE____TWO____FIVE____ZERO____THREE______FOUR____SIX______ONE__ or gp_EGV__NINE____SIX____SIX____NINE____THREE______FOUR____SIX______ONE__

2. fumarase C (MNXR99705)
   (S)-malate <=> fumarate + H2O  (cytosol)
   Genes: gp_EGW__ZERO____FIVE____SEVEN____SIX____TWO______FOUR____SIX______ONE__

3. succinate dehydrogenase (ubiquinone) (MNXR143783)
   a menaquinol + fumarate <=> a menaquinone + succinate  (cytosol)
   Genes: gp_EGW__ZERO____EIGHT____FIVE____SIX____NINE______FOUR____SIX______ONE__ or gp_EGW__ONE____FOUR____ONE____SEVEN____TWO______FOUR____SIX______ONE__ or gp_EGV__NINE____TWO____EIGHT____NINE____FIVE______FOUR____SIX______ONE__ or gp_EGW__ZERO____NINE____ZERO____FOUR____ONE______FOUR____SIX______ONE__

4. Succinyl-CoA-transferase (MNXR102148~)
   acetoacetate + succinyl-CoA <=> succinate + acetoacetyl-CoA  (cytosol)
   Genes: gp_EGV__NINE____TWO____EIGHT____FOUR____THREE______FOUR____SIX______ONE__ or gp_EGV__NINE____TWO____FIVE____SEVEN____FIVE______FOUR____SIX______ONE__

5. isocitrate dehydrogenase (MNXR191122)
   D-threo-isocitrate + NADP+ <=> 2-oxoglutarate + CO2 + NADPH  (cytosol)
   Genes: gp_EGW__ZERO____FIVE____THREE____NINE____SIX______FOUR____SIX______ONE__ or gp_EGV__NINE____FOUR____SEVEN____ONE____FOUR______FOUR____SIX______ONE__ or gp_EGW__ONE____THREE____FIVE____THREE____SIX______FOUR____SIX______ONE__ or gp_EGV__NINE____ONE____TWO____EIGHT____ONE______FOUR____SIX______ONE__ or gp_EGW__ONE____FOUR____ZERO____NINE____ONE______FOUR____SIX______ONE__

Genes: gp_EGW__ONE____TWO____FIVE____ZERO____THREE______FOUR____SIX______ONE__, gp_EGV__NINE____SIX____SIX____NINE____THREE______FOUR____SIX______ONE__, gp_EGW__ZERO____FIVE____SEVEN____SIX____TWO______FOUR____SIX______ONE__, gp_EGW__ZERO____FIVE____THREE____NINE____SIX______FOUR____SIX______ONE__, gp_EGV__NINE____FOUR____SEVEN____ONE____FOUR______FOUR____SIX______ONE__, gp_EGW__ONE____THREE____FIVE____THREE____SIX______FOUR____SIX______ONE__, gp_EGV__NINE____ONE____TWO____EIGHT____ONE______FOUR____SIX______ONE__, gp_EGW__ONE____FOUR____ZERO____NINE____ONE______FOUR____SIX______ONE__, gp_EGW__ZERO____EIGHT____FIVE____SIX____NINE______FOUR____SIX______ONE__, gp_EGW__ONE____FOUR____ONE____SEVEN____TWO______FOUR____SIX______ONE__, gp_EGV__NINE____TWO____EIGHT____NINE____FIVE______FOUR____SIX______ONE__, gp_EGW__ZERO____NINE____ZERO____FOUR____ONE______FOUR____SIX______ONE__, gp_EGV__NINE____TWO____EIGHT____FOUR____THREE______FOUR____SIX______ONE__, gp_EGV__NINE____TWO____FIVE____SEVEN____FIVE______FOUR____SIX______ONE__